Pyruvate metabolism in Shigella dysenteriae Sd197
Subsystem of Shigella dysenteriae Sd197_GCF_000012005.1.seed (wupeng1998/PEAR), a genome-scale metabolic model of Shigella dysenteriae Sd197. It holds 10 reactions and 15 genes.
The model file names no subsystems; reactions are grouped by the subsystem or pathway that their identifiers have in BiGG, VMH, KEGG or MetaCyc, so a group may be only a fragment of its pathway.

reaction | equation | compartment | EC | gene rule | PMID
rxn00935_c0: (S)-Malate:(acceptor) oxidoreductase | FAD + H+ + L-Malate <-> Oxaloacetate + FADH2 | cytosol | 1.1.5.4 | WP_000758085.1 | -
rxn00251_c0: phosphate:oxaloacetate carboxy-lyase (adding phosphate;phosphoenolpyruvate-forming) | Phosphate + Oxaloacetate + H+ <-> H2O + CO2 + Phosphoenolpyruvate | cytosol | 4.1.1.31 | WP_001005574.1 | -
rxn00145_c0: (S)-Lactate:ferricytochrome-c 2-oxidoreductase | 2 Cytochrome c3+ + L-Lactate <-> Pyruvate + 2 H+ + 2 Cytochrome c2+ | cytosol | 1.1.2.3 | WP_000586955.1 | -
rxn00147_c0: ATP:pyruvate,water phosphotransferase | H2O + ATP + Pyruvate -> Phosphate + AMP + Phosphoenolpyruvate + 3 H+ | cytosol | 2.7.9.2 | WP_000069392.1 | -
rxn00500_c0: (R)-Lactate:NAD+ oxidoreductase | NAD + D-Lactate <-> NADH + Pyruvate + H+ | cytosol | 1.1.1.28 | WP_000097406.1 or WP_000762239.1 | -
rxn00227_c0: Acetyl phosphate phosphohydrolase | H2O + Acetylphosphate -> Phosphate + Acetate + H+ | cytosol | 3.6.1.7 | WP_005019670.1 or yccX [WP_000048252.1] | -
rxn00161_c0: (S)-Malate:NADP+ oxidoreductase(oxaloacetate-decarboxylating) | NADP + L-Malate -> NADPH + CO2 + Pyruvate | cytosol | 1.1.1.40 | WP_000342643.1 | -
rxn01274_c0: (R)-S-Lactoylglutathione hydrolase | H2O + (R)-S-Lactoylglutathione -> GSH + H+ + D-Lactate | cytosol | 3.1.2.6 | WP_001052711.1 | -
rxn01834_c0: (R)-S-Lactoylglutathione methylglyoxal-lyase (isomerizing) | (R)-S-Lactoylglutathione <-> GSH + 2-Oxopropanal | cytosol | 4.4.1.5 | gloA [WP_001237796.1] | -
rxn00157_c0: Acetyl-CoA:formate C-acetyltransferase | Acetyl-CoA + Formate -> CoA + Pyruvate | cytosol | 2.3.1.54 | WP_000861751.1 or pflB [WP_001292812.1] or WP_000209337.1 or WP_000184871.1 | -